One subsystem of Lactobacillus delbrueckii subsp. indicus strain JCM 15610 (Tjmoutinho/Lactobacillus), a genome-scale metabolic model of Lactobacillus delbrueckii subsp. indicus: 3 reactions and 3 genes.
The model file names no subsystems; reactions are grouped by the subsystem or pathway that their identifiers have in BiGG, VMH, KEGG or MetaCyc, so a group may be only a fragment of its pathway.

reaction | equation | compartment | EC | gene rule | PMID
glutamate racemase | L-Glutamate <=> D-Glutamate | cytosol | 5.1.1.3 | 249265_._3_._peg_._483 or 249265_._3_._peg_._1045 | -
UDP-N-acetylmuramoyl-L-alanine:D-glutamate ligase(ADP-forming) | ATP + D-Glutamate + UDP-N-acetylmuramoyl-L-alanine => ADP + Phosphate + H+ + UDP-N-acetylmuramoyl-L-alanyl-D-glutamate | cytosol | 6.3.2.9 | 249265_._3_._peg_._699 | -
UDP-N-acetylmuramate:L-alanine ligase (ADP-forming) | ATP + L-Alanine + UDP-MurNAc => ADP + Phosphate + H+ + UDP-N-acetylmuramoyl-L-alanine | cytosol | 6.3.2.8 | - | -

Genes: 249265_._3_._peg_._699, 249265_._3_._peg_._483, 249265_._3_._peg_._1045

Subsystem: D-Glutamine and D-glutamate metabolism